# Cardiolipin Biosynthesis CL(14:0/i-15:0/i-15:0/i-19:0) (SMP0203476)

Organism: Homo sapiens
Category: Metabolic

## Description
Cardiolipin (CL) is an important component of the inner mitochondrial membrane where it constitutes about 20% of the total lipid composition. It is essential for the optimal function of numerous enzymes that are involved in mitochondrial energy metabolism (Wikipedia). Cardiolipin biosynthesis occurs mainly in the mitochondria, but there also exists an alternative synthesis route for CDP-diacylglycerol that takes place in the endoplasmic reticulum. This second route may supplement this pathway. All membrane-localized enzymes are coloured dark green in the image. First, dihydroxyacetone phosphate (or glycerone phosphate) from glycolysis is used by the cytosolic enzyme glycerol-3-phosphate dehydrogenase [NAD(+)] to synthesize sn-glycerol 3-phosphate. Second, the mitochondrial outer membrane enzyme glycerol-3-phosphate acyltransferase esterifies an acyl-group to the sn-1 position of sn-glycerol 3-phosphate to form 1-acyl-sn-glycerol 3-phosphate (lysophosphatidic acid or LPA). Third, the enzyme 1-acyl-sn-glycerol-3-phosphate acyltransferase converts LPA into phosphatidic acid (PA or 1,2-diacyl-sn-glycerol 3-phosphate) by esterifying an acyl-group to the sn-2 position of the glycerol backbone. PA is then transferred to the inner mitochondrial membrane to continue cardiolipin synthesis. Fourth, magnesium-dependent phosphatidate cytidylyltransferase catalyzes the conversion of PA into CDP-diacylglycerol. Fifth, CDP-diacylglycerol--glycerol-3-phosphate 3-phosphatidyltransferase synthesizes phosphatidylglycerophosphate (PGP). Sixth, phosphatidylglycerophosphatase and protein-tyrosine phosphatase dephosphorylates PGP to form phosphatidylglycerol (PG). Last, cardiolipin synthase catalyzes the synthesis of cardiolipin by transferring a phosphatidyl group from a second CDP-diacylglycerol to PG. It requires a divalent metal cation cofactor.

## Proteins
Glycerol-3-phosphate dehydrogenase [NAD(+)], cytoplasmic (GPD1, P21695); 1-Acyl-sn-glycerol-3-phosphate acyltransferase epsilon (AGPAT5, Q9NUQ2); Phosphatidate cytidylyltransferase 2 (CDS2, O95674); CDP-diacylglycerol--glycerol-3-phosphate 3-phosphatidyltransferase, mitochondrial (PGS1, Q32NB8); Phosphatidylglycerophosphatase and protein-tyrosine phosphatase 1 (PTPMT1, Q8WUK0); Cardiolipin synthase (CRLS1, Q9UJA2); Glycerol-3-phosphate acyltransferase

## Genes in the diagram
GPAM

## Metabolites
CDP-DG(i-15:0/i-19:0); Coenzyme A; Cytidine monophosphate; Cytidine triphosphate; Dihydroxyacetone phosphate; Glycerol 3-phosphate; Hydrogen Ion; Isopentadecanoyl-CoA; LysoPA(14:0/0:0); NAD; NADH; PA(14:0/i-15:0); PG(16:0/16:0); Phosphate; Pyrophosphate; Tetradecanoyl-CoA ; Water

## Reactions among these elements
1. Dihydroxyacetone phosphate + NADH => Glycerol 3-phosphate + NAD; catalyst: Glycerol-3-phosphate dehydrogenase [NAD(+)], cytoplasmic (GPD1)
2. Tetradecanoyl-CoA  + Glycerol 3-phosphate => Coenzyme A + LysoPA(14:0/0:0); catalyst: Glycerol-3-phosphate acyltransferase (GPAM), glycerol-3-phosphate acyltransferase

## References
PMID 16678169, PMID 21173190, PMID 22409430, PMID 18238778, PMID 16460752, PMID 24549054, PMID 7772607, PMID 14702039, PMID 17974005